One subsystem of 463025.4 (emmamglass/ProbioticsAndWomensHealth), a genome-scale metabolic model of Bordetella bronchialis: 33 reactions and 48 genes.
The model file names no subsystems; reactions are grouped by the subsystem or pathway that their identifiers have in BiGG, VMH, KEGG or MetaCyc, so a group may be only a fragment of its pathway.
Gene identifiers with a prefix, such as bbro:BAU06_07020, appear to be sequence matches in KEGG and can belong to other species.

reaction | equation | compartment | EC | gene rule | PMID
L-Cystine L-Cysteine-Lyase (Deaminating) | L-Cystine + H2O ⇌ Thiocysteine + NH3 + Pyruvate | cytosol | 4.4.1.1, 4.4.1.8 | bbro:BAU06_07020 or bbro:BAU06_00545 or pci:PCH70_24310 or bbro:BAU06_04430 | -
3-Mercaptopyruvate:cyanide sulfurtransferase | Mercaptopyruvate + Sulfite ⇌ Pyruvate + H2S2O3 | cytosol | 2.8.1.2 | bbro:BAU06_17280 or bbro:BAU06_01735 or pig:EGT29_04675 or bbro:BAU06_02335 | -
3-Sulfolactate Bisulfite-Lyase | (2R)-3-Sulfolactate ⇌ Pyruvate + Sulfite | cytosol | 4.4.1.24 | bbro:BAU06_18065 or bbro:BAU06_18070 | -
L-cysteate bisulfite-lyase (deaminating) | L-Cysteate + H2O ⇌ NH3 + Pyruvate + Sulfite | cytosol | 4.4.1.25 | bbro:BAU06_13605 | -
O3-Acetyl-L-serine acetate-lyase (adding hydrogen sulfide) | H2S2O3 + O-Acetyl-L-serine ⇌ S-sulfocysteine + Acetate + H+ | cytosol | 2.5.1.47, 2.5.1.48 | bbro:BAU06_17875 | -
Beta-cystathionase | (2R)-2-azaniumyl-4-{[(2R)-2-azaniumyl-2-carboxylatoethyl]sulfanyl}butanoate + H2O → NH3 + Pyruvate + Homocysteine | cytosol | 4.4.1.8 | bbro:BAU06_07020 or bbro:BAU06_00545 or pci:PCH70_24310 or bbro:BAU06_04430 | -
S-Adenosyl-L-methionine:L-homocysteine S-methyltransferase | Homocysteine + S-Adenosyl-L-methionine → L-Methionine + S-Adenosyl-homocysteine + H+ | cytosol | 2.1.1.10 | cwo:Cwoe_5337 | -
DNA (cytosine-5-)-methyltransferase | DNA cytosine + S-Adenosyl-L-methionine ⇌ DNA 5-methylcytosine + S-Adenosyl-homocysteine + H+ | cytosol | 2.1.1.37 | sgq:SGLAD_v1c04160 or dsw:QR90_05065 or dit:C3V38_08255 or bfz:BAU07_19040 | -
ADENOSYLHOMOCYSTEINASE-RXN | H2O + S-Adenosyl-homocysteine ⇌ Homocysteine + Adenosine | cytosol | 3.3.1.1 | bbro:BAU06_24485 | -
5-Methyltetrahydropteroyltriglutamate---Homocysteine S-Methyltransferase | 5-Methyltetrahydropteroyltri-L-glutamate + Homocysteine → Tetrahydropteroyltri-L-glutamate + L-Methionine | cytosol | 2.1.1.14 | bbro:BAU06_09070 | -
2-keto-4-methylthiobutyrate transamination | L-Glutamate + 4-methylthio 2-oxobutyrate ⇌ 2-Oxoglutarate + L-Methionine | cytosol | 2.6.1.5, 2.6.1.57 | bbro:BAU06_16120 | -
L-Cysteate:2-oxoglutarate aminotransferase | 2-Oxoglutarate + L-Cysteate ⇌ L-Glutamate + 3-Sulfopyruvate | cytosol | 2.6.1.1 | rpod:E0E05_14950 or bbro:BAU06_10970 or bbro:BAU06_05805 or bbro:BAU06_01985 | -
3-Sulfino-L-Alanine:2-Oxoglutarate Aminotransferase | 3-Sulfinoalanine + 2-Oxoglutarate ⇌ 3-Sulfinopyruvate + L-Glutamate | cytosol | 2.6.1.1 | rpod:E0E05_14950 or bbro:BAU06_10970 or bbro:BAU06_05805 or bbro:BAU06_01985 | -
CGT | L-Glutamate + Mercaptopyruvate ⇌ 2-Oxoglutarate + L-Cysteine | cytosol | 2.6.1.1, 2.6.1.3 | rpod:E0E05_14950 or bbro:BAU06_10970 or bbro:BAU06_05805 or bbro:BAU06_01985 | -
L-Cysteine Hydrogen-Sulfide-Lyase (Deaminating; Pyruvate-Forming) | H2O + L-Cysteine → NH3 + Pyruvate + H+ + H2S | cytosol | 4.1.99.1, 4.4.1.1, 4.4.1.28 | bbro:BAU06_07020 or bbro:BAU06_00545 or pci:PCH70_24310 or bbro:BAU06_04430 | -
Cysteine Synthase | H2S + O-Acetyl-L-serine → Acetate + L-Cysteine | cytosol | 2.5.1.47, 2.5.1.65 | pfla:Pflav_073950 or salo:EF888_15515 | -
Cysteine Dioxygenase | O2 + L-Cysteine ⇌ H+ + 3-Sulfinoalanine | cytosol | 1.13.11.20 | amr:AM1_6344 | -
O-Acetyl-L-Homoserine:Hydrogen Sulfide S-(3-Amino-3-Carboxypropyl)Transferase | H2S + O-Acetyl-L-homoserine → Acetate + Homocysteine | cytosol | 2.5.1.49, 4.2.99.10 | bbro:BAU06_16515 | -
5-Methyltetrahydrofolate:L-homocysteine S-methyltransferase | Homocysteine + 5-Methyltetrahydrofolate ⇌ L-Methionine + Tetrahydrofolate | cytosol | 2.1.1.13 | bbro:BAU06_23380 or daa:AKL17_2636 | -
L-methionine:oxidized-thioredoxin S-oxidoreductase | H2O + L-Methionine + trdox ⇌ L-Methionine S-oxide + trdrd | cytosol | 1.8.4.13, 1.8.4.14 | bbro:BAU06_25075 | -
Methionine Adenosyltransferase | H2O + ATP + L-Methionine → Phosphate + PPi + S-Adenosyl-L-methionine + H+ | cytosol | 2.5.1.6 | bbro:BAU06_24510 | -
(R)-2-hydroxyacid:NAD+ oxidoreductase | (2R)-3-Sulfolactate + NAD ⇌ 3-Sulfopyruvate + NADH + H+ | cytosol | 1.1.1.272, 1.1.1.337 | bbro:BAU06_18345 or bfz:BAU07_07535 or ctyk:CTK_C26970 or beba:BWI17_02740 | -
(R)-2-hydroxyacid:NADP+ oxidoreductase | NADP + (2R)-3-Sulfolactate ⇌ NADPH + H+ + 3-Sulfopyruvate | cytosol | 1.1.1.272, 1.1.1.338 | bbro:BAU06_18085 | -
(R)-2-Hydroxyacid:NAD+ oxidoreductase | (S)-3-Sulfolactate + NAD ⇌ NADH + H+ + 3-Sulfopyruvate | cytosol | 1.1.1.272, 1.1.1.310 | bbro:BAU06_18080 or cgd:CR3_0183 | -
S-Adenosyl-L-homocysteine homocysteinylribohydrolase | H2O + S-Adenosyl-homocysteine ⇌ S-Ribosylhomocysteine + Adenine | cytosol | 3.2.2.9 | bbro:BAU06_02445 | -
S-Methyl-5'-Thioadenosine:Phosphate S-Methyl-5-Thio-Alpha-D-Ribosyl-Transferase | methylthioribose-1-phosphate + Adenine → Phosphate + 5-Methylthioadenosine | cytosol | 2.4.2.28 | thep:DYI95_005460 or thef:E1B22_09150 | -
Putrescine Aminopropyltransferase | Putrescine + S-Adenosylmethioninamine ⇌ 5-Methylthioadenosine + Spermidine + H+ | cytosol | 2.5.1.16 | cuh:BJN34_14155 | -
S-Adenosylmethioninamine:Spermidine 3-Aminopropyltransferase | Spermine + H+ + 5-Methylthioadenosine ⇌ Spermidine + S-Adenosylmethioninamine | cytosol | 2.5.1.16, 2.5.1.22 | cuh:BJN34_14155 | -
5'-methylthioadenosine nucleosidase | H2O + 5-Methylthioadenosine ⇌ 5-Methylthio-D-ribose + Adenine | cytosol | 3.2.2.16, 3.2.2.9 | bbro:BAU06_02445 | -
Homoserine O-Succinyltransferase | Succinyl-CoA + L-Homoserine → O-Succinyl-L-homoserine + CoA | cytosol | 2.3.1.46 | boh:AKI39_22170 or teq:TEQUI_0452 | -
Acetyl-CoA:L-homoserine O-acetyltransferase | Acetyl-CoA + L-Homoserine → O-Acetyl-L-homoserine + CoA | cytosol | 2.3.1.31 | boh:AKI39_22170 or teq:TEQUI_0452 | -
L-Serine hydro-lyase (deaminating) | L-Serine ⇌ Dehydroalanine + H2O | cytosol | 4.3.1.17 | bbro:BAU06_17295 | -
Serine Acetyltransferase | Acetyl-CoA + L-Serine ⇌ CoA + O-Acetyl-L-serine | cytosol | 2.3.1.30 | vei:Veis_4712 or bbro:BAU06_07570 | -

Genes: pfla:Pflav_073950, salo:EF888_15515, bbro:BAU06_17280, bbro:BAU06_01735, pig:EGT29_04675, bbro:BAU06_02335, cuh:BJN34_14155, cwo:Cwoe_5337, bbro:BAU06_07020, bbro:BAU06_00545, pci:PCH70_24310, bbro:BAU06_04430, bbro:BAU06_17875, bbro:BAU06_18345, bfz:BAU07_07535, ctyk:CTK_C26970, beba:BWI17_02740, boh:AKI39_22170, teq:TEQUI_0452, thep:DYI95_005460, thef:E1B22_09150, bbro:BAU06_18065, bbro:BAU06_18070, bbro:BAU06_09070, bbro:BAU06_16120, bbro:BAU06_17295, bbro:BAU06_23380, daa:AKL17_2636, bbro:BAU06_13605, bbro:BAU06_25075, sgq:SGLAD_v1c04160, dsw:QR90_05065, dit:C3V38_08255, bfz:BAU07_19040, rpod:E0E05_14950, bbro:BAU06_10970, bbro:BAU06_05805, bbro:BAU06_01985, bbro:BAU06_24510, bbro:BAU06_18085, bbro:BAU06_16515, bbro:BAU06_18080, cgd:CR3_0183, vei:Veis_4712, bbro:BAU06_07570, bbro:BAU06_24485, bbro:BAU06_02445, amr:AM1_6344

Subsystem: Cysteine and methionine metabolism